Pathway: Thiamine metabolism - Chlamydia trachomatis G/9301
KEGG pathway ctv00730
Organism: Chlamydia trachomatis G/9301 (Prokaryotes > Bacteria > Chlamydiota > Chlamydia)
Projected from a reference pathway through KEGG orthologs, so not all of it need apply to this organism.
Class: Metabolism > Metabolism of cofactors and vitamins

## Reactions
Thiamin diphosphate => Thiamin triphosphate. Thiamin diphosphate + ADP <=> Thiamin triphosphate + AMP (R11319, EC 2.7.4.3). Catalysed by adenylate kinase: adk (CTG9301_00660).
D-Glyceraldehyde 3-phosphate + Pyruvate => 1-Deoxy-D-xylulose 5-phosphate. Pyruvate + D-Glyceraldehyde 3-phosphate <=> 1-Deoxy-D-xylulose 5-phosphate + CO2 (R05636, EC 2.2.1.7). Catalysed by 1-deoxy-D-xylulose-5-phosphate synthase: CTG9301_01700.
[Enzyme]-cysteine + L-Cysteine => [Enzyme]-S-sulfanylcysteine. [Enzyme]-cysteine + L-Cysteine <=> [Enzyme]-S-sulfanylcysteine + L-Alanine (R07460, EC 2.8.1.7). Catalysed by cysteine desulfurase: CTG9301_01325, CTG9301_03825.
